One subsystem of SRR9222021.asm1 (Gibbons-Lab/2021_microbiome_course_data), a genome-scale metabolic model of an organism or community that the file does not name: 43 reactions and 25 genes.
The model file names no subsystems; reactions are grouped by the subsystem or pathway that their identifiers have in BiGG, VMH, KEGG or MetaCyc, so a group may be only a fragment of its pathway.

1. Acetaldehyde reversible transport
   Acetaldehyde [extracellular space] <=> Acetaldehyde [cytosol]
   Genes: none (spontaneous)
   MetaNetX MNXR95212

2. Transport of N-Acetyl-L-Glutamate, Diffusion
   N-Acetyl-L-glutamate [cytosol] <=> N-Acetyl-L-glutamate [extracellular space]

3. L alanine reversible transport via proton symport
   L-Alanine [extracellular space] + H+ [extracellular space] => L-Alanine [cytosol] + H+ [cytosol]
   Genes: k141_51_27
   Rhea 29443, 29444; MetaNetX MNXR95704

4. Alanine-Sodium symporter
   L-Alanine [extracellular space] + Sodium [extracellular space] => L-Alanine [cytosol] + Sodium [cytosol]
   Genes: k141_125_46 or k141_39_76 or k141_51_27
   Rhea 29283, 29284; MetaNetX MNXR95692

5. L arganine reversible transport via proton symport
   L-Arginine [extracellular space] + H+ [extracellular space] => L-Arginine [cytosol] + H+ [cytosol]
   Genes: k141_125_46
   MetaNetX MNXR95953

6. ARGtiDF
   L-Arginine [extracellular space] <=> L-Arginine [cytosol]
   Genes: k141_125_46
   Rhea 32143, 32144; MetaNetX MNXR95951

7. L-asparagine transport in via sodium symport
   L-Asparagine [extracellular space] + Sodium [extracellular space] => L-Asparagine [cytosol] + Sodium [cytosol]
   Genes: k141_39_76
   MetaNetX MNXR96057

8. Benzoate transport (diffusion)
   Benzoate [extracellular space] <=> Benzoate [cytosol]
   Genes: none (spontaneous)
   Rhea 32811, 32812; MetaNetX MNXR96370

9. CAATPS
   ATP [cytosol] + 2 Calcium [cytosol] + H2O [cytosol] => ADP [cytosol] + 2 Calcium [extracellular space] + H+ [extracellular space] + Phosphate [cytosol]
   Genes: k141_18_82
   MetaNetX MNXR96438

10. CO2 transporter via diffusion
   CO2 [extracellular space] <=> CO2 [cytosol]
   Genes: none (spontaneous)
   MetaNetX MNXR96810

11. Cytidine transport in via sodium symport
   Cytidine [extracellular space] + Sodium [extracellular space] => Cytidine [cytosol] + Sodium [cytosol]
   Genes: k141_128_61
   MetaNetX MNXR97045

12. Deoxyadenosine transport in via proton symport
   Deoxyadenosine [extracellular space] + H+ [extracellular space] => Deoxyadenosine [cytosol] + H+ [cytosol]
   Genes: k141_128_61
   Rhea 29979, 29980; MetaNetX MNXR97080

13. Deoxycytidine transport in via proton symport
   Deoxycytidine [extracellular space] + H+ [extracellular space] => Deoxycytidine [cytosol] + H+ [cytosol]
   Genes: k141_128_61
   Rhea 29975, 29976; MetaNetX MNXR97209

14. Deoxyguanosine transport in via proton symport
   Deoxyguanosine [extracellular space] + H+ [extracellular space] => Deoxyguanosine [cytosol] + H+ [cytosol]
   Genes: k141_128_61
   MetaNetX MNXR97325

15. Deoxyinosine transport in via proton symport
   Deoxyinosine [extracellular space] + H+ [extracellular space] => Deoxyinosine [cytosol] + H+ [cytosol]
   Genes: k141_128_61
   Rhea 29971, 29972; MetaNetX MNXR97465

16. Deoxyuridine transport in via proton symport
   Deoxyuridine [extracellular space] + H+ [extracellular space] => Deoxyuridine [cytosol] + H+ [cytosol]
   Genes: k141_128_61
   Rhea 29967, 29968; MetaNetX MNXR97820

17. Iron  II  transport
   Fe2+ [extracellular space] => Fe2+ [cytosol]
   Genes: k141_65_22 or k141_65_4 or k141_68_59 or k141_68_72 or k141_79_12
   Rhea 28486, 28487; MetaNetX MNXR99505

18. Glycoaldehydye reversible transport
   Glycolaldehyde [extracellular space] <=> Glycolaldehyde [cytosol]
   MetaNetX MNXR100061

19. D-glucose transport in via proton symport
   D-Glucose [extracellular space] + H+ [extracellular space] => D-Glucose [cytosol] + H+ [cytosol]
   Genes: k141_25_144 or k141_51_38
   MetaNetX MNXR100238

20. Glycerol transport via channel
   Glycerol [cytosol] <=> Glycerol [extracellular space]
   Genes: k141_49_53
   Rhea 29675, 29676; MetaNetX MNXR100343

21. Glycine reversible transport via proton symport
   Glycine [extracellular space] + H+ [extracellular space] => Glycine [cytosol] + H+ [cytosol]
   Genes: k141_51_27
   Rhea 28899, 28900; MetaNetX MNXR100368

22. Glycine transport via sodium symport
   Glycine [extracellular space] + Sodium [extracellular space] => Glycine [cytosol] + Sodium [cytosol]
   Genes: k141_39_76
   MetaNetX MNXR100351

23. Guanine transport
   Guanine [extracellular space] <=> Guanine [cytosol]
   Genes: k141_127_47
   MetaNetX MNXR100465

24. Guanine reversible transport via proton symport
   Guanine [extracellular space] + H+ [extracellular space] => Guanine [cytosol] + H+ [cytosol]
   Genes: k141_128_98
   MetaNetX MNXR100466

25. H2O transport via diffusion
   H2O [extracellular space] <=> H2O [cytosol]
   Genes: k141_49_53 or k141_51_38 (can also be spontaneous)
   Rhea 29667, 29668; MetaNetX MNXR98641

26. Hypoxanthine reversible transport via proton symport
   H+ [extracellular space] + Hypoxanthine [extracellular space] => H+ [cytosol] + Hypoxanthine [cytosol]
   Genes: k141_128_98
   MetaNetX MNXR100748

27. Potassium reversible transport  via proton symport
   H+ [extracellular space] + Potassium [extracellular space] => H+ [cytosol] + Potassium [cytosol]
   Genes: k141_75_40
   Rhea 28490, 28491; MetaNetX MNXR100951

28. LYStiDF
   L-Lysine [extracellular space] <=> L-Lysine [cytosol]
   Genes: k141_125_46
   MetaNetX MNXR101269

29. D mannose transport in via proton symport
   H+ [extracellular space] + D-Mannose [extracellular space] => H+ [cytosol] + D-Mannose [cytosol]
   Genes: k141_75_44
   MetaNetX MNXR101403

30. Sodium transport (uniport)
   Sodium [extracellular space] => Sodium [cytosol]
   Genes: k141_51_38
   Rhea 34963, 34964; MetaNetX MNXR101804

31. Sodium proton antiporter  HNA is 11
   H+ [extracellular space] + Sodium [cytosol] => H+ [cytosol] + Sodium [extracellular space]
   Genes: k141_123_50 or k141_128_8 or k141_65_2 or k141_94_13 or k141_99_33
   Rhea 29419, 29420; MetaNetX MNXR101803

32. NO transport (diffusion)
   Nitric oxide [extracellular space] <=> Nitric oxide [cytosol]
   MetaNetX MNXR101998

33. Octadecenoate  n C181  transport in via uniport
   Octadecenoate (n-C18:1) [extracellular space] <=> Octadecenoate (n-C18:1) [cytosol]
   Rhea 33655, 33656; MetaNetX MNXR99110

34. Ornithine transport via diffusion
   Ornithine [extracellular space] <=> Ornithine [cytosol]
   Genes: k141_125_46
   MetaNetX MNXR102223

35. Heme transport
   Protoheme [extracellular space] <=> Protoheme [cytosol]
   MetaNetX MNXR102625

36. L proline reversible transport via proton symport
   H+ [extracellular space] + L-Proline [extracellular space] => H+ [cytosol] + L-Proline [cytosol]
   Genes: k141_127_48 or k141_51_38
   Rhea 28963, 28964; MetaNetX MNXR103211

37. Spermidine transport in via proton antiport
   H+ [extracellular space] + Spermidine [cytosol] => H+ [cytosol] + Spermidine [extracellular space]
   Rhea 28735, 28736; MetaNetX MNXR104497

38. Succinate transport via proton symport
   H+ [extracellular space] + Succinate [extracellular space] => H+ [cytosol] + Succinate [cytosol]
   Genes: k141_25_148
   MetaNetX MNXR104622

39. Thymidine transport in via sodium symport
   Sodium [extracellular space] + Thymidine [extracellular space] => Sodium [cytosol] + Thymidine [cytosol]
   Genes: k141_128_61
   MetaNetX MNXR104819

40. Thymine reversible transport via facilated diffusion
   Thymine [extracellular space] <=> Thymine [cytosol]
   Genes: k141_127_47
   MetaNetX MNXR104853

41. Uracil transport via facilated diffusion
   Uracil [extracellular space] <=> Uracil [cytosol]
   Genes: k141_106_7 or k141_127_47
   Rhea 27318, 27319; MetaNetX MNXR105147

42. Urea transport via facilitate diffusion
   Urea [extracellular space] <=> Urea [cytosol]
   Genes: k141_49_53 or k141_51_38
   Rhea 32799, 32800; MetaNetX MNXR105156

43. Uridine transport in via proton symport
   H+ [extracellular space] + Uridine [extracellular space] => H+ [cytosol] + Uridine [cytosol]
   Genes: k141_128_61
   Rhea 29951, 29952; MetaNetX MNXR105166

Genes: k141_51_27, k141_125_46, k141_39_76, k141_18_82, k141_128_61, k141_65_22, k141_65_4, k141_68_59, k141_68_72, k141_79_12, k141_25_144, k141_51_38, k141_49_53, k141_127_47, k141_128_98, k141_75_40, k141_75_44, k141_123_50, k141_128_8, k141_65_2, k141_94_13, k141_99_33, k141_127_48, k141_25_148, k141_106_7

Subsystem: Transport, extracellular